Triacylglycerol Synthesis in Homo sapiens
Subsystem of Block_7_Print_Model (tkn-tub/bioelectrodynamics), a genome-scale metabolic model of Homo sapiens. It holds 5 reactions and 14 genes.
The model file names no subsystems; reactions are grouped by the subsystem or pathway that their identifiers have in BiGG, VMH, KEGG or MetaCyc, so a group may be only a fragment of its pathway.

1. Glycerol-3-Phosphate Acyltransferase, EC 2.3.1.15
   R Total Coenzyme A + Glycerol 3-Phosphate → Lysophosphatidic Acid + Coenzyme A + 2 Proton  (cytoplasm)
   Genes: GPAM or MBOAT2

2. 1-Acylglycerol-3-Phosphate O-Acyltransferase 1, EC 2.3.1.51
   R Total 2 Coenzyme A + Lysophosphatidic Acid + 2 Proton → Coenzyme A + Phosphatidate  (cytoplasm)
   Genes: AGPAT2 or GPAT4 or AGPAT4 or AGPAT3 or AGPAT5 or AGPAT1 or MBOAT2

3. Phosphatidic Acid Phosphatase, EC 3.1.3.4
   Water + Phosphatidate → Diglyceride + Orthophosphate  (cytoplasm)
   Genes: PLPP2 or PLPP1 or PLPP3

4. Diacylglycerol Acyltransferase, EC 1.14.19.1
   R Total 3 Coenzyme A + Diglyceride → Coenzyme A + Triglyceride  (cytoplasm)
   Genes: DGAT1 or DGAT2

5. Lipase, EC 3.1.1.23
   Water + Monoacylglycerol 2 → R Total 2 Position + Glycerol + Proton  (cytoplasm)
   Genes: MGLL